iMS837_modified (MSBIDynamics/SE7942_beta_hydroxyaspartate_GEM): Folate Metabolism
Organism: Synechococcus elongatus PCC 7942 = FACHB-805
6 reactions and 7 genes.
The model file names no subsystems; reactions are grouped by the subsystem or pathway that their identifiers have in BiGG, VMH, KEGG or MetaCyc, so a group may be only a fragment of its pathway.

- 2-Amino-4-hydroxy-6-hydroxymethyl-7,8-dihydropteridine + ATP <-> 2-Amino-7,8-dihydro-4-hydroxy-6-(diphosphooxymethyl)pteridine + AMP + H+ in the cytosol. ATP:2-amino-4-hydroxy-6-hydroxymethyl-7,8-dihydropteridine 6'-pyrophosphotransferase, encoded by Synpcc7942_2272.
- 2-Amino-7,8-dihydro-4-hydroxy-6-(diphosphooxymethyl)pteridine + 4-Aminobenzoate -> Dihydropteroate + Diphosphate in the cytosol. 7,8-dihydropteroate synthase (EC 2.5.1.15), encoded by Synpcc7942_2303.
- Glycine + NAD+ + Tetrahydrofolate <-> CO2 + 5,10-Methylenetetrahydrofolate + NADH + ammonium ion in the cytosol. Glycine Cleavage System (EC 1.4.4.2, 1.8.1.4, 2.1.2.10), encoded by Synpcc7942_2046 and Synpcc7942_2047 and Synpcc7942_2308.
- 5,10-Methylenetetrahydrofolate + NADP+ <-> 5,10-Methenyltetrahydrofolate + NADPH in the cytosol. Methylenetetrahydrofolate dehydrogenase (NADP) (EC 1.5.1.5), encoded by Synpcc7942_0777.
- H2O + 5,10-Methenyltetrahydrofolate <-> 10-Formyltetrahydrofolate + H+ in the cytosol. Methenyltetrahydrofolate cyclohydrolase (EC 1.5.1.15, 3.5.4.9), encoded by Synpcc7942_0777.
- 10-Formyltetrahydrofolate + H2O -> Formate + H+ + Tetrahydrofolate in the cytosol. Formyltetrahydrofolate deformylase (EC 3.5.1.10), encoded by Synpcc7942_1008.